Fluorobenzoate degradation - Sinorhizobium meliloti SM11
KEGG pathway smx00364
Organism: Sinorhizobium meliloti SM11 (Prokaryotes > Bacteria > Alphaproteobacteria > Sinorhizobium)
Derived from the reference map by orthology, which does not show that the pathway is active here.
Class: Metabolism > Xenobiotics biodegradation and metabolism

Reactions
* Bromoxynil => 3,5-Dibromo-4-hydroxybenzamide. Bromoxynil + H2O <=> 3,5-Dibromo-4-hydroxybenzamide (R07780, EC 4.2.1.84). Catalysed by nitrile hydratase subunit alpha: nthA (SM11_chr1213); nitrile hydratase subunit beta: nthB (SM11_chr1214).
* 5-Fluoromuconolactone => 2-Maleylacetate. 5-Fluoromuconolactone + H2O <=> 2-Maleylacetate + Hydrofluoric acid (R08120, EC 3.1.1.45). Catalysed by carboxymethylenebutenolidase: dlhH (SM11_chr0416).
* 4-Fluoromuconolactone => 2-Maleylacetate. 4-Fluoromuconolactone + H2O <=> 2-Maleylacetate + Hydrofluoric acid (R08121, EC 3.1.1.45). Catalysed by carboxymethylenebutenolidase: dlhH.
